A KEGG organism pathway
Organism: Pandoraea pnomenusa DSM 16536 (Prokaryotes > Bacteria > Betaproteobacteria > Pandoraea)
Genes are placed on KEGG's reference pathway by orthology. The organism may not use every step.

Reactions:
- L-Asparagine => L-Aspartate. L-Asparagine + H2O <=> L-Aspartate + Ammonia (R00485, EC 3.5.1.1). Catalysed by L-asparaginase: LV28_00620; L-asparaginase / beta-aspartyl-peptidase: LV28_22015.
- 3-Cyano-L-alanine => gamma-Glutamyl-beta-cyanoalanine. 3-Cyano-L-alanine + L-Glutamate <=> gamma-Glutamyl-beta-cyanoalanine + H2O (R03970, EC 2.3.2.2). Catalysed by gamma-glutamyltranspeptidase / glutathione hydrolase: ggt (LV28_19795), LV28_19870.
- 3-Aminopropiononitrile => gamma-Glutamyl-beta-aminopropiononitrile. 3-Aminopropiononitrile + L-Glutamate <=> gamma-Glutamyl-beta-aminopropiononitrile + H2O (R03971, EC 2.3.2.2). Catalysed by gamma-glutamyltranspeptidase / glutathione hydrolase: ggt, LV28_19870.
- Dhurrin => (S)-4-Hydroxymandelonitrile. Dhurrin + H2O <=> (S)-4-Hydroxymandelonitrile + beta-D-Glucose (R10035, EC 3.2.1.21). Catalysed by beta-glucosidase: LV28_17860.
- Glycine <=> L-Serine. 5,10-Methylenetetrahydrofolate + Glycine + H2O <=> Tetrahydrofolate + L-Serine (R00945, EC 2.1.2.1). Catalysed by glycine hydroxymethyltransferase: glyA (LV28_06820).
- Prunasin => Mandelonitrile. Prunasin + H2O <=> Mandelonitrile + D-Glucose (R02558, EC 3.2.1.21). Catalysed by beta-glucosidase: LV28_17860.
- Amygdalin => Prunasin. Prunasin + D-Glucose <=> Amygdalin + H2O (R02985, EC 3.2.1.21). Catalysed by beta-glucosidase: LV28_17860.
- Lotaustralin => (2R)-2-Hydroxy-2-methylbutanenitrile. Lotaustralin + H2O <=> (2R)-2-Hydroxy-2-methylbutanenitrile + beta-D-Glucose (R10039, EC 3.2.1.21). Catalysed by beta-glucosidase: LV28_17860.
- Linamarin => Acetone cyanohydrin. Linamarin + H2O <=> Acetone cyanohydrin + beta-D-Glucose (R10040, EC 3.2.1.21). Catalysed by beta-glucosidase: LV28_17860.

Name of this pathway: Cyanoamino acid metabolism - Pandoraea pnomenusa DSM 16536
KEGG pathway ppnm00460
Class: Metabolism > Metabolism of other amino acids
